# Microbial metabolism in diverse environments - Bradyrhizobium sp. ORS 285 (part 2 of 3)
KEGG pathway bro01120
Organism: Bradyrhizobium sp. ORS 285 (Prokaryotes > Bacteria > Alphaproteobacteria > Bradyrhizobium)
Derived from the reference map by orthology, which does not show that the pathway is active here.

Further reactions:
- 5,10-Methylenetetrahydrofolate <=> 5-Methyltetrahydrofolate. 5-Methyltetrahydrofolate + NAD+ <=> 5,10-Methylenetetrahydrofolate + NADH + H+ (R07168, EC 1.5.1.54). Catalysed by methylenetetrahydrofolate reductase (NADH): metF (BRAD285_0498).
- (2R)-3-Sulfolactate <=> 3-Sulfopyruvate. (2R)-3-Sulfolactate + NAD+ <=> 3-Sulfopyruvate + NADH + H+ (R07136, EC 1.1.1.37). Catalysed by malate dehydrogenase: mdh.
- D-Galactonate <=> 2-Dehydro-3-deoxy-D-galactonate. D-Galactonate <=> 2-Dehydro-3-deoxy-D-galactonate + H2O (R03033, EC 4.2.1.6). Catalysed by galactonate dehydratase: conserved protein of unknown function (BRAD285_5488).
- L-Aspartate <=> 4-Phospho-L-aspartate. ATP + L-Aspartate <=> ADP + 4-Phospho-L-aspartate (R00480, EC 2.7.2.4). Catalysed by aspartate kinase: lysC (BRAD285_0041).
- 4-Phospho-L-aspartate <=> L-Aspartate 4-semialdehyde. L-Aspartate 4-semialdehyde + Orthophosphate + NADP+ <=> 4-Phospho-L-aspartate + NADPH + H+ (R02291, EC 1.2.1.11). Catalysed by aspartate-semialdehyde dehydrogenase: asd (BRAD285_3393), asd (BRAD285_7268).
- L-Xylulose 5-phosphate <=> L-Ribulose 5-phosphate. L-Ribulose 5-phosphate <=> L-Xylulose 5-phosphate (R03244, EC 5.1.3.22). Catalysed by L-ribulose-5-phosphate 3-epimerase: BRAD285_6497.
- 3-Oxopropanoate <=> Acetyl-CoA. 3-Oxopropanoate + CoA + NAD+ <=> Acetyl-CoA + CO2 + NADH + H+ (R00705, EC 1.2.1.18, 1.2.1.27). Catalysed by malonate-semialdehyde dehydrogenase (acetylating) / methylmalonate-semialdehyde dehydrogenase: mmsA (BRAD285_2872).
- 3-Oxopropanoate <=> Acetyl-CoA. 3-Oxopropanoate + CoA + NADP+ <=> Acetyl-CoA + CO2 + NADPH + H+ (R00706, EC 1.2.1.18). Catalysed by malonate-semialdehyde dehydrogenase (acetylating) / methylmalonate-semialdehyde dehydrogenase: mmsA.
- D-Fructose 6-phosphate <=> D-Fructose 1,6-bisphosphate. ATP + D-Fructose 6-phosphate <=> ADP + D-Fructose 1,6-bisphosphate (R00756, EC 2.7.1.11). Catalysed by 6-phosphofructokinase 2: BRAD285_5827.
- Oxaloacetate <=> Phosphoenolpyruvate. ATP + Oxaloacetate <=> ADP + Phosphoenolpyruvate + CO2 (R00341, EC 4.1.1.49). Catalysed by phosphoenolpyruvate carboxykinase (ATP): pckA (BRAD285_0237).
- Toluene <=> Benzyl alcohol. Benzyl alcohol + 2 Oxidized ferredoxin + H2O <=> Toluene + Oxygen + 2 Reduced ferredoxin + 2 H+ (R02550, EC 1.14.13.-). Catalysed by toluene monooxygenase system protein A: BRAD285_3002; toluene monooxygenase system protein B: BRAD285_3001; toluene monooxygenase system ferredoxin subunit: BRAD285_3000, BRAD285_3721; toluene monooxygenase system protein D: BRAD285_2999; toluene monooxygenase system protein E: BRAD285_2998; toluene monooxygenase electron transfer component: BRAD285_2997.
- Methanol <=> Formaldehyde. Methanol + 2 Ferricytochrome cL <=> Formaldehyde + 2 Ferrocytochrome cL + 2 H+ (R01146, EC 1.1.2.10). Catalysed by lanthanide-dependent methanol dehydrogenase: mxaF (BRAD285_1749), xoxF (BRAD285_2933).
- Thiosulfate <=> Sulfate. Thiosulfate + 5 H2O + 8 Ferricytochrome c <=> 2 Sulfate + 8 Ferrocytochrome c + 10 H+ (R10151). Catalysed by L-cysteine S-thiosulfotransferase: BRAD285_2960, putative diheme cytochrome C (BRAD285_4934), putative cytochrome C (BRAD285_6990); L-cysteine S-thiosulfotransferase: BRAD285_2957, BRAD285_4931, BRAD285_6987; S-sulfosulfanyl-L-cysteine sulfohydrolase: BRAD285_2961, BRAD285_6992; sulfane dehydrogenase subunit SoxC: BRAD285_2962; sulfur-oxidizing protein SoxY: conserved hypothetical protein (BRAD285_1764), BRAD285_2958, BRAD285_4932, Conserved hypothetical protein (BRAD285_6988); sulfur-oxidizing protein SoxZ: BRAD285_2959, BRAD285_4933, Conserved hypothetical protein (BRAD285_6989); S-disulfanyl-L-cysteine oxidoreductase SoxD: BRAD285_2963.
- Hydrogen sulfide <=> Sulfur. Hydrogen sulfide + 2 Ferricytochrome c <=> Sulfur + 2 Ferrocytochrome c + 2 H+ (R09499, EC 1.8.2.3). Catalysed by sulfide dehydrogenase [flavocytochrome c] flavoprotein chain: BRAD285_4930.
- (Z)-But-2-ene-1,2,3-tricarboxylate <=> (2S,3R)-3-Hydroxybutane-1,2,3-tricarboxylate. (2S,3R)-3-Hydroxybutane-1,2,3-tricarboxylate <=> (Z)-But-2-ene-1,2,3-tricarboxylate + H2O (R04425, EC 4.2.1.99). Catalysed by aconitate hydratase A / 2-methylisocitrate dehydratase: acnA.
- Acetaldehyde <=> Acetate. Acetaldehyde + NAD+ + H2O <=> Acetate + NADH + H+ (R00710, EC 1.2.1.3). Catalysed by aldehyde dehydrogenase (NAD+): BRAD285_1084, BRAD285_2770, xylC (BRAD285_2913), BRAD285_3199, BRAD285_4865.
- Acetate <=> Acetyl-CoA. ATP + Acetate + CoA <=> ADP + Acetyl-CoA + Orthophosphate (R00229, EC 6.2.1.13). Catalysed by acetate---CoA ligase (ADP-forming): BRAD285_2982.
- Acetaldehyde <=> Acetate. Acetaldehyde + NADP+ + H2O <=> Acetate + NADPH + H+ (R00711, EC 1.2.1.-). Catalysed by aldehyde dehydrogenase: aldB (BRAD285_0888).
- Acetylene <=> Ethylene. Acetylene + Reduced ferredoxin + 2 H+ + ATP + H2O <=> Ethylene + Oxidized ferredoxin + ADP + Orthophosphate (R05496, EC 1.18.6.1). Catalysed by nitrogenase molybdenum-iron protein alpha chain: nifD (BRAD285_1796); nitrogenase iron protein NifH: nifH (BRAD285_1795), nifH (BRAD285_1840); nitrogenase molybdenum-iron protein beta chain: nifK (BRAD285_1797).
- Glycolate <=> Glyoxylate. Glycolate + NADP+ <=> Glyoxylate + NADPH + H+ (R00465, EC 1.1.1.79). Catalysed by glyoxylate/hydroxypyruvate reductase: BRAD285_0679, BRAD285_3195, ghrA.
- Glycolate <=> Glyoxylate. Glycolate + Oxygen <=> Glyoxylate + Hydrogen peroxide (R00475, EC 1.1.3.15). Catalysed by glycolate dehydrogenase FAD-linked subunit: glcD (BRAD285_6106); glycolate dehydrogenase FAD-binding subunit: glcE (BRAD285_6099); glycolate dehydrogenase iron-sulfur subunit: glcF (BRAD285_6098).
- Glycolate <=> Glyoxylate. Glycolate + Acceptor <=> Glyoxylate + Reduced acceptor (R00476, EC 1.1.99.14). Catalysed by glycolate dehydrogenase FAD-linked subunit: glcD; glycolate dehydrogenase FAD-binding subunit: glcE; glycolate dehydrogenase iron-sulfur subunit: glcF.
- Glycolate <=> Glyoxylate. Glycolate + NAD+ <=> Glyoxylate + NADH + H+ (R00717, EC 1.1.1.26). Catalysed by glyoxylate reductase: BRAD285_7604.
- Succinate <=> Succinyl-CoA. Succinyl-CoA + Acetate <=> Acetyl-CoA + Succinate (R10343, EC 2.8.3.18). Catalysed by succinyl-CoA:acetate CoA-transferase: BRAD285_4622.
- Fumarate + Acetoacetate <=> 4-Fumarylacetoacetate. Acetoacetate + Fumarate <=> 4-Fumarylacetoacetate + H2O (R01364, EC 3.7.1.2). Catalysed by fumarylacetoacetase: fahA (BRAD285_7102).
- (S)-Malate <=> Glyoxylate. (S)-Malate + CoA <=> Acetyl-CoA + H2O + Glyoxylate (R00472, EC 2.3.3.9). Catalysed by malate synthase: glcB (BRAD285_0567).
- Pyruvate <=> Phosphoenolpyruvate. ATP + Pyruvate <=> ADP + Phosphoenolpyruvate (R00200, EC 2.7.1.40). Catalysed by pyruvate kinase: pyk (BRAD285_0715), ttuE (BRAD285_2145).
- Pyruvate <=> Acetyl-CoA. Pyruvate + CoA + NAD+ <=> Acetyl-CoA + CO2 + NADH + H+ (R00209, EC 1.2.1.104). Catalysed by pyruvate dehydrogenase E1 component subunit alpha: pdhA (BRAD285_3291); pyruvate dehydrogenase E1 component subunit beta: pdhB (BRAD285_3292); pyruvate dehydrogenase E1 component: BRAD285_4866; dihydrolipoyl dehydrogenase: lpD (BRAD285_3295), lpd (BRAD285_7233); pyruvate dehydrogenase E2 component (dihydrolipoyllysine-residue acetyltransferase): pdhC (BRAD285_3294).
- Pyruvate + Succinate semialdehyde <=> 2,4-Dihydroxyhept-2-enedioate. Succinate semialdehyde + Pyruvate <=> 2,4-Dihydroxyhept-2-enedioate (R01647, EC 4.1.2.52). Catalysed by 4-hydroxy-2-oxoheptanedioate aldolase: BRAD285_4528, BRAD285_4738.
- Succinate semialdehyde <=> Succinate. Succinate semialdehyde + NAD+ + H2O <=> Succinate + NADH + H+ (R00713, EC 1.2.1.16). Catalysed by succinate-semialdehyde dehydrogenase / glutarate-semialdehyde dehydrogenase: BRAD285_3007, gabD.
- Succinate semialdehyde <=> Succinate. Succinate semialdehyde + NADP+ + H2O <=> Succinate + NADPH + H+ (R00714, EC 1.2.1.16, 1.2.1.79). Catalysed by succinate-semialdehyde dehydrogenase / glutarate-semialdehyde dehydrogenase: BRAD285_3007, gabD.
- (S)-3-Hydroxybutanoyl-CoA <=> Acetoacetyl-CoA. (S)-3-Hydroxybutanoyl-CoA + NADP+ <=> Acetoacetyl-CoA + NADPH + H+ (R01976, EC 1.1.1.157). Catalysed by 3-hydroxybutyryl-CoA dehydrogenase: hbdA, BRAD285_5027.
- 4-Methylcatechol <=> 3-Methyl-cis,cis-hexadienedioate. 4-Methylcatechol + Oxygen <=> 3-Methyl-cis,cis-hexadienedioate (R05299, EC 1.13.11.1). Catalysed by catechol 1,2-dioxygenase: BRAD285_7773.
- L-Glutamate <=> L-Glutamine. 2 L-Glutamate + NADP+ <=> L-Glutamine + 2-Oxoglutarate + NADPH + H+ (R00114, EC 1.4.1.13). Catalysed by glutamate synthase (NADPH) large chain: gltB; glutamate synthase (NADPH) small chain: gltD.
- L-Glutamate <=> 2-Oxoglutarate. L-Glutamate + NAD+ + H2O <=> 2-Oxoglutarate + Ammonia + NADH + H+ (R00243, EC 1.4.1.3). Catalysed by glutamate dehydrogenase (NAD(P)+): gdh.
- 2-Oxoglutarate <=> Succinyl-CoA. 2-Oxoglutarate + CoA + NAD+ <=> Succinyl-CoA + CO2 + NADH + H+ (R08549, EC 1.2.1.105). Catalysed by 2-oxoglutarate dehydrogenase E1 component: sucA (BRAD285_7237); dihydrolipoyl dehydrogenase: lpD, lpd; 2-oxoglutarate dehydrogenase E2 component (dihydrolipoamide succinyltransferase): sucB (BRAD285_7236).
- 4-Aminobutanoate <=> Succinate semialdehyde. 4-Aminobutanoate + 2-Oxoglutarate <=> Succinate semialdehyde + L-Glutamate (R01648, EC 2.6.1.19). Catalysed by 4-aminobutyrate aminotransferase / (S)-3-amino-2-methylpropionate transaminase / 5-aminovalerate transaminase: gabT.
- L-Glutamate <=> L-Glutamyl-tRNA(Glu). tRNA(Glu) + L-Glutamate + ATP <=> L-Glutamyl-tRNA(Glu) + Diphosphate + AMP (R05578, EC 6.1.1.17). Catalysed by glutamyl-tRNA synthetase: gltX (BRAD285_3250).
- (S)-4-Amino-5-oxopentanoate <=> 5-Aminolevulinate. 5-Aminolevulinate <=> (S)-4-Amino-5-oxopentanoate (R02272, EC 5.4.3.8). Catalysed by glutamate-1-semialdehyde 2,1-aminomutase: BRAD285_5664.
- 5-Aminolevulinate <=> Porphobilinogen. 2 5-Aminolevulinate <=> Porphobilinogen + 2 H2O (R00036, EC 4.2.1.24). Catalysed by porphobilinogen synthase: hemB (BRAD285_4193).
- Porphobilinogen <=> Hydroxymethylbilane. 4 Porphobilinogen + H2O <=> Hydroxymethylbilane + 4 Ammonia (R00084, EC 2.5.1.61). Catalysed by hydroxymethylbilane synthase: hemC (BRAD285_5421).
- Hydroxymethylbilane <=> Uroporphyrinogen III. Hydroxymethylbilane <=> Uroporphyrinogen III + H2O (R03165, EC 4.2.1.75). Catalysed by uroporphyrinogen-III synthase: BRAD285_1977, BRAD285_7585.
- Uroporphyrinogen III <=> Precorrin 2. 2 S-Adenosyl-L-methionine + Uroporphyrinogen III <=> 2 S-Adenosyl-L-homocysteine + Precorrin 2 (R03194, EC 2.1.1.107). Catalysed by uroporphyrin-III C-methyltransferase / precorrin-2 dehydrogenase / sirohydrochlorin ferrochelatase: cysG (BRAD285_0579).
- Precorrin 2 <=> Sirohydrochlorin. Precorrin 2 + NAD+ <=> Sirohydrochlorin + NADH + H+ (R03947, EC 1.3.1.76). Catalysed by uroporphyrin-III C-methyltransferase / precorrin-2 dehydrogenase / sirohydrochlorin ferrochelatase: cysG.
- Isocitrate <=> Glyoxylate. Isocitrate <=> Succinate + Glyoxylate (R00479, EC 4.1.3.1). Catalysed by isocitrate/methylisocitrate lyase: aceA (BRAD285_3635).
- 3-Phospho-D-glycerate <=> 3-Phosphonooxypyruvate. 3-Phospho-D-glycerate + NAD+ <=> 3-Phosphonooxypyruvate + NADH + H+ (R01513, EC 1.1.1.95). Catalysed by D-3-phosphoglycerate dehydrogenase / 2-oxoglutarate reductase: BRAD285_2314, BRAD285_2449, BRAD285_3511, BRAD285_3565, BRAD285_4814, serA (BRAD285_5536), serA (BRAD285_5913).
- D-Fructose 6-phosphate <=> D-Erythrose 4-phosphate. D-Fructose 6-phosphate + Orthophosphate <=> Acetyl phosphate + D-Erythrose 4-phosphate + H2O (R00761, EC 4.1.2.22). Catalysed by xylulose-5-phosphate/fructose-6-phosphate phosphoketolase: xfp (BRAD285_5277).
- D-Ribose 5-phosphate <=> 5-Phospho-alpha-D-ribose 1-diphosphate. ATP + D-Ribose 5-phosphate <=> AMP + 5-Phospho-alpha-D-ribose 1-diphosphate (R01049, EC 2.7.6.1). Catalysed by ribose-phosphate pyrophosphokinase: prs (BRAD285_5967).
- N6-Hydroxy-L-lysine <=> N6-Acetyl-N6-hydroxy-L-lysine. Acetyl-CoA + N6-Hydroxy-L-lysine <=> CoA + N6-Acetyl-N6-hydroxy-L-lysine (R03168, EC 2.3.1.102). Catalysed by acetyl CoA:N6-hydroxylysine acetyl transferase: BRAD285_5045.
- D-Lysine <=> 6-Amino-2-oxohexanoate. D-Lysine + 2-Oxo acid <=> 6-Amino-2-oxohexanoate + D-Amino acid (R02851, EC 2.6.1.21). Catalysed by D-alanine transaminase: BRAD285_6121.
- L-Serine <=> O-Acetyl-L-serine. L-Serine + Acetyl-CoA <=> O-Acetyl-L-serine + CoA (R00586, EC 2.3.1.30). Catalysed by serine O-acetyltransferase: cysE (BRAD285_1844), cysE (BRAD285_2682), srpH (BRAD285_3044), BRAD285_5166.
- Hydrogen sulfide + O-Acetyl-L-serine <=> Acetate + L-Cysteine. O-Acetyl-L-serine + Hydrogen sulfide <=> L-Cysteine + Acetate (R00897, EC 2.5.1.47). Catalysed by cysteine synthase: cysK (BRAD285_3398), cysB (BRAD285_3466), BRAD285_3727.
- L-Serine <=> 5,10-Methylenetetrahydromethanopterin. L-Serine + 5,6,7,8-Tetrahydromethanopterin <=> 5,10-Methylenetetrahydromethanopterin + Glycine + H2O (R09099, EC 2.1.2.1). Catalysed by glycine hydroxymethyltransferase: glyA.
- 2-Phospho-D-glycerate <=> 3-Phospho-D-glycerate (R01518, EC 5.4.2.11). Catalysed by 2,3-bisphosphoglycerate-dependent phosphoglycerate mutase: gpmA (BRAD285_7431).
- alpha-D-Glucose 6-phosphate <=> beta-D-Fructose 6-phosphate (R02740, EC 5.3.1.9). Catalysed by transaldolase / glucose-6-phosphate isomerase: BRAD285_1497.
- Homogentisate <=> 4-Maleylacetoacetate. Homogentisate + Oxygen <=> 4-Maleylacetoacetate (R02519, EC 1.13.11.5). Catalysed by homogentisate 1,2-dioxygenase: hmgA (BRAD285_7103).
- 4-Maleylacetoacetate <=> 4-Fumarylacetoacetate (R03181, EC 5.2.1.2). Catalysed by maleylacetoacetate isomerase: maiA (BRAD285_0148).
- Benzene-1,2,4-triol <=> 2-Maleylacetate. Benzene-1,2,4-triol + Oxygen <=> 2-Maleylacetate (R03891, EC 1.13.11.37). Catalysed by hydroxyquinol 1,2-dioxygenase: BRAD285_4882, BRAD285_6477.
- Benzene-1,2,4-triol <=> 3-Hydroxy-cis,cis-muconate. Benzene-1,2,4-triol + Oxygen <=> 3-Hydroxy-cis,cis-muconate (R04061, EC 1.13.11.37). Catalysed by hydroxyquinol 1,2-dioxygenase: BRAD285_4882, BRAD285_6477.
- 2,5-Dihydroxybenzoate <=> Maleylpyruvate. 2,5-Dihydroxybenzoate + Oxygen <=> Maleylpyruvate (R02656, EC 1.13.11.4). Catalysed by gentisate 1,2-dioxygenase: BRAD285_0147.
- 3-Fumarylpyruvate <=> Fumarate + Pyruvate. 3-Fumarylpyruvate + H2O <=> Fumarate + Pyruvate (R01085, EC 3.7.1.20). Catalysed by fumarylpyruvate hydrolase: BRAD285_1738, BRAD285_2020.
- Phenol <=> Catechol. Phenol + Oxygen + NADPH + H+ <=> Catechol + NADP+ + H2O (R00815, EC 1.14.13.7). Catalysed by phenol 2-monooxygenase (NADPH): BRAD285_2007.
- 3,4-Dihydroxybenzoate <=> 4-Carboxy-2-hydroxymuconate semialdehyde. 3,4-Dihydroxybenzoate + Oxygen <=> 4-Carboxy-2-hydroxymuconate semialdehyde (R01632, EC 1.13.11.8). Catalysed by protocatechuate 4,5-dioxygenase, alpha chain: ligA (BRAD285_4959), ligA (BRAD285_4996); protocatechuate 4,5-dioxygenase, beta chain: ligB (BRAD285_4958), ligB (BRAD285_4995).
- Formate <=> CO2. Formate + NAD+ <=> H+ + CO2 + NADH (R00519, EC 1.17.1.9). Catalysed by formate dehydrogenase major subunit: fdsA (BRAD285_2268); formate dehydrogenase iron-sulfur subunit: fdsB (BRAD285_2269); formate dehydrogenase subunit delta: fdsD (BRAD285_2266); formate dehydrogenase subunit gamma: fdsG (BRAD285_2270).
- 4-Hydroxybenzoate <=> 3,4-Dihydroxybenzoate. 4-Hydroxybenzoate + Oxygen + NADPH + H+ <=> 3,4-Dihydroxybenzoate + NADP+ + H2O (R01298, EC 1.14.13.2). Catalysed by p-hydroxybenzoate 3-monooxygenase: phbH (BRAD285_4988).
- 4-Hydroxybenzoate <=> 4-Hydroxybenzoyl-CoA. ATP + 4-Hydroxybenzoate + CoA <=> AMP + Diphosphate + 4-Hydroxybenzoyl-CoA (R01300, EC 6.2.1.27). Catalysed by 4-hydroxybenzoate-CoA ligase: BRAD285_6939.
- Benzoyl-CoA <=> 2,3-Epoxy-2,3-dihydrobenzoyl-CoA. Benzoyl-CoA + NADPH + H+ + Oxygen <=> 2,3-Epoxy-2,3-dihydrobenzoyl-CoA + NADP+ + H2O (R09555, EC 1.14.13.208). Catalysed by benzoyl-CoA 2,3-epoxidase subunit B: boxB (BRAD285_6936).
- 4-Hydroxybenzoate <=> 4-Hydroxybenzoyl-CoA. 4-Hydroxybenzoyl-CoA + H2O <=> 4-Hydroxybenzoate + CoA (R01301, EC 3.1.2.23). Catalysed by 4-hydroxybenzoyl-CoA thioesterase: BRAD285_0461.
- Benzoate <=> Benzoyl-CoA. ATP + Benzoate + CoA <=> AMP + Diphosphate + Benzoyl-CoA (R01422, EC 6.2.1.25). Catalysed by 4-hydroxybenzoate-CoA ligase: BRAD285_6939.
- 6-Hydroxynicotinate <=> 6-Oxo-1,4,5,6-tetrahydronicotinate. 6-Hydroxynicotinate + Reduced ferredoxin <=> 6-Oxo-1,4,5,6-tetrahydronicotinate + Oxidized ferredoxin (R03164, EC 1.3.7.1). Catalysed by 6-hydroxynicotinate reductase: BRAD285_5145.
- 6-Oxo-1,4,5,6-tetrahydronicotinate <=> 2-Formylglutarate. 6-Oxo-1,4,5,6-tetrahydronicotinate + 2 H2O <=> 2-Formylglutarate + Ammonia (R07984, EC 3.5.2.18). Catalysed by enamidase: BRAD285_5137.
- Formaldehyde <=> S-(Hydroxymethyl)glutathione. Glutathione + Formaldehyde <=> S-(Hydroxymethyl)glutathione (R06982, EC 4.4.1.22). Catalysed by S-(hydroxymethyl)glutathione synthase: gfa (BRAD285_1746).
- S-(Hydroxymethyl)glutathione <=> S-Formylglutathione. S-(Hydroxymethyl)glutathione + NAD+ <=> S-Formylglutathione + NADH + H+ (R06983, EC 1.1.1.284). Catalysed by S-(hydroxymethyl)glutathione dehydrogenase / alcohol dehydrogenase: adh (BRAD285_0416), adhC (BRAD285_1747), BRAD285_2060.
- S-Formylglutathione <=> Formate. S-Formylglutathione + H2O <=> Formate + Glutathione (R00527, EC 3.1.2.12). Catalysed by S-formylglutathione hydrolase: fghA (BRAD285_1774).
- Toluene <=> 3-Cresol. Toluene + Oxygen + NADPH + H+ <=> 3-Cresol + NADP+ + H2O (R03562, EC 1.14.13.-). Catalysed by toluene monooxygenase system protein A: BRAD285_3002; toluene monooxygenase system protein B: BRAD285_3001; toluene monooxygenase system ferredoxin subunit: BRAD285_3000, BRAD285_3721; toluene monooxygenase system protein D: BRAD285_2999; toluene monooxygenase system protein E: BRAD285_2998; toluene monooxygenase electron transfer component: BRAD285_2997.
- 3-Cresol <=> 2,3-Dihydroxytoluene. 3-Cresol + Oxygen + NADPH + H+ <=> 2,3-Dihydroxytoluene + NADP+ + H2O (R03566, EC 1.14.13.7). Catalysed by phenol 2-monooxygenase (NADPH): BRAD285_2007.
- Toluene <=> 4-Cresol. Toluene + NADH + H+ + Oxygen <=> 4-Cresol + NAD+ + H2O (R05666, EC 1.14.13.236). Catalysed by toluene monooxygenase system protein A: BRAD285_3002; toluene monooxygenase system protein B: BRAD285_3001; toluene monooxygenase system ferredoxin subunit: BRAD285_3000, BRAD285_3721; toluene monooxygenase system protein D: BRAD285_2999; toluene monooxygenase system protein E: BRAD285_2998; toluene monooxygenase electron transfer component: BRAD285_2997.
- D-Gluconic acid <=> 6-Phospho-D-gluconate. ATP + D-Gluconic acid <=> ADP + 6-Phospho-D-gluconate (R01737, EC 2.7.1.12). Catalysed by gluconokinase: BRAD285_1494.
- 2-Dehydro-3-deoxy-D-gluconate <=> (4S)-4,6-Dihydroxy-2,5-dioxohexanoate. 2-Dehydro-3-deoxy-D-gluconate + NAD+ <=> (4S)-4,6-Dihydroxy-2,5-dioxohexanoate + NADH + H+ (R01542, EC 1.1.1.127). Catalysed by 2-dehydro-3-deoxy-D-gluconate 5-dehydrogenase: kduD (BRAD285_3772).
- L-Aspartate 4-semialdehyde <=> (2S,4S)-4-Hydroxy-2,3,4,5-tetrahydrodipicolinate. L-Aspartate 4-semialdehyde + Pyruvate <=> (2S,4S)-4-Hydroxy-2,3,4,5-tetrahydrodipicolinate + H2O (R10147, EC 4.3.3.7). Catalysed by 4-hydroxy-tetrahydrodipicolinate synthase: dapA (BRAD285_0784), BRAD285_0907, BRAD285_3096, dapA (BRAD285_4238), BRAD285_6383.
- 2-Hydroxy-5-carboxymethylmuconate semialdehyde <=> 5-Carboxymethyl-2-hydroxymuconate. 2-Hydroxy-5-carboxymethylmuconate semialdehyde + NADP+ + H2O <=> 5-Carboxymethyl-2-hydroxymuconate + NADPH + H+ (R04419, EC 1.1.1.312). Catalysed by 2-hydroxy-4-carboxymuconate semialdehyde hemiacetal dehydrogenase: ligC.
- 2-Oxohept-3-enedioate <=> 2,4-Dihydroxyhept-2-enedioate. 2-Oxohept-3-enedioate + H2O <=> 2,4-Dihydroxyhept-2-enedioate (R04132, EC 4.2.1.-). Catalysed by 2-oxo-hept-3-ene-1,7-dioate hydratase: hpcG (BRAD285_4741).
- 3-Hydroxypimeloyl-CoA <=> 3-Oxopimeloyl-CoA. 3-Hydroxypimeloyl-CoA + NAD+ <=> 3-Oxopimeloyl-CoA + NADH + H+ (R05305, EC 1.1.1.35). Catalysed by 3-hydroxyacyl-CoA dehydrogenase / enoyl-CoA hydratase / 3-hydroxybutyryl-CoA epimerase: BRAD285_6793; 3-hydroxyacyl-CoA dehydrogenase: pimF.
- Xanthine <=> Urate. Xanthine + NAD+ + H2O <=> Urate + NADH + H+ (R02103, EC 1.17.1.4). Catalysed by xanthine dehydrogenase YagR molybdenum-binding subunit: BRAD285_2919, BRAD285_5659, BRAD285_6729; xanthine dehydrogenase YagS FAD-binding subunit: BRAD285_2918, BRAD285_5660, BRAD285_6728; xanthine dehydrogenase small subunit: putative oxidoreductase subunit (BRAD285_2478); xanthine dehydrogenase YagT iron-sulfur-binding subunit: BRAD285_2917, BRAD285_5661, BRAD285_6727.
- 5-Hydroxyisourate <=> 5-Hydroxy-2-oxo-4-ureido-2,5-dihydro-1H-imidazole-5-carboxylate. 5-Hydroxyisourate + H2O <=> 5-Hydroxy-2-oxo-4-ureido-2,5-dihydro-1H-imidazole-5-carboxylate (R06601, EC 3.5.2.17). Catalysed by 5-hydroxyisourate hydrolase: pucM (BRAD285_0364), BRAD285_0368.
- (S)-Allantoin <=> Allantoate. (S)-Allantoin + H2O <=> Allantoate (R02425, EC 3.5.2.5). Catalysed by allantoinase: conserved hypothetical protein (BRAD285_0365).
- Urea <=> HCO3- + Ammonia. Urea + 2 H2O <=> HCO3- + 2 Ammonia (R13420, EC 3.5.1.5). Catalysed by urease subunit alpha: ureC (BRAD285_0547), ureC (BRAD285_3312); urease subunit beta: ureB (BRAD285_0545); urease subunit gamma: ureA (BRAD285_0544); urease subunit gamma/beta: ureAB (BRAD285_3311).
- Ammonia <=> L-Glutamine. ATP + L-Glutamate + Ammonia <=> ADP + Orthophosphate + L-Glutamine (R00253, EC 6.3.1.2). Catalysed by glutamine synthetase: glnII (BRAD285_3954), glnA (BRAD285_4113), BRAD285_6719.
- (S)-Ureidoglycine <=> (S)-Ureidoglycolate. (S)-Ureidoglycine + H2O <=> (S)-Ureidoglycolate + Ammonia (R05554, EC 3.5.3.26). Catalysed by (S)-ureidoglycine aminohydrolase: BRAD285_2576.
- (S)-Allantoin <=> (R)(-)-Allantoin (R03925, EC 5.1.99.3). Catalysed by allantoin racemase: BRAD285_0373, BRAD285_3643.
- Urate <=> 5-Hydroxyisourate. Urate + NADH + H+ + Oxygen <=> 5-Hydroxyisourate + NAD+ + H2O (R09514, EC 1.14.13.113). Catalysed by FAD-dependent urate hydroxylase: BRAD285_5495.
- Acrylic acid <=> Propenoyl-CoA. Acetyl-CoA + Acrylic acid <=> Acetate + Propenoyl-CoA (R05509, EC 2.8.3.12). Catalysed by glutaconate CoA-transferase, subunit A: BRAD285_6665; glutaconate CoA-transferase, subunit B: BRAD285_6666.
- Acrylic acid <=> Acrylamide. Acrylic acid + Ammonia <=> Acrylamide + H2O (R05551, EC 3.5.1.4). Catalysed by amidase: BRAD285_0392, BRAD285_0417, putative amidase (BRAD285_1520), BRAD285_1861, BRAD285_2388, BRAD285_3307, BRAD285_4345, BRAD285_4817, bam (BRAD285_5173), bam (BRAD285_5527), BRAD285_5580.
- Acrylamide <=> Acrylonitrile. Acrylamide <=> Acrylonitrile + H2O (R05379, EC 4.2.1.84). Catalysed by nitrile hydratase subunit alpha: nthA (BRAD285_3527); nitrile hydratase subunit beta: nthB (BRAD285_3526).
- 3'-Phosphoadenylyl sulfate <=> Adenylyl sulfate. 3'-Phosphoadenylyl sulfate + H2O <=> Adenylyl sulfate + Orthophosphate (R00508, EC 3.1.3.7). Catalysed by 3'(2'), 5'-bisphosphate nucleotidase: cysQ (BRAD285_0967).
- Sulfite <=> Sulfate. Sulfite + H2O + 2 Ferricytochrome c <=> Sulfate + 2 Ferrocytochrome c + 2 H+ (R00528, EC 1.8.2.1). Catalysed by sulfite dehydrogenase (cytochrome) subunit B: sorB (BRAD285_4772); sulfite dehydrogenase (cytochrome) subunit A: sorA (BRAD285_4773).
- O-Succinyl-L-homoserine + Hydrogen sulfide <=> L-Homocysteine + Succinate (R01288, EC 2.5.1.-). Catalysed by O-succinylhomoserine sulfhydrylase: metZ (BRAD285_6913).
- Hydrogen sulfide <=> Polysulfide. n Hydrogen sulfide + n Quinone <=> Polysulfide + n Hydroquinone (R10152, EC 1.8.5.4). Catalysed by sulfide:quinone oxidoreductase: BRAD285_4373.
- 3-Oxoadipate <=> 2-Maleylacetate. 3-Oxoadipate + NAD+ <=> 2-Maleylacetate + NADH + H+ (R02988, EC 1.3.1.32). Catalysed by maleylacetate reductase: BRAD285_6484.
- 3-Oxoadipate <=> 2-Maleylacetate. 3-Oxoadipate + NADP+ <=> 2-Maleylacetate + NADPH + H+ (R02989, EC 1.3.1.32). Catalysed by maleylacetate reductase: BRAD285_6484.
- Methanethiol <=> Dimethyl sulfide. S-Adenosyl-L-methionine + Methanethiol <=> S-Adenosyl-L-homocysteine + Dimethyl sulfide (R11546, EC 2.1.1.334). Catalysed by methanethiol S-methyltransferase: BRAD285_0211.
- Anthranilate <=> Anthraniloyl-CoA. ATP + Anthranilate + CoA <=> AMP + Diphosphate + Anthraniloyl-CoA (R00982, EC 6.2.1.32). Catalysed by 2-aminobenzoate-CoA ligase: BRAD285_5014.
- Anthraniloyl-CoA <=> 2-Amino-5-oxocyclohex-1-enecarbonyl-CoA. Anthraniloyl-CoA + Oxygen + 2 NADH + 2 H+ <=> 2-Amino-5-oxocyclohex-1-enecarbonyl-CoA + H2O + 2 NAD+ (R03998, EC 1.14.13.40). Catalysed by anthraniloyl-CoA monooxygenase: BRAD285_5020.
- Anthraniloyl-CoA <=> 2-Amino-5-oxocyclohex-1-enecarbonyl-CoA. Anthraniloyl-CoA + Oxygen + 2 NADPH + 2 H+ <=> 2-Amino-5-oxocyclohex-1-enecarbonyl-CoA + H2O + 2 NADP+ (R03999, EC 1.14.13.40). Catalysed by anthraniloyl-CoA monooxygenase: BRAD285_5020.
- Nitrogen <=> Ammonia. 16 ATP + Nitrogen + 8 Reduced ferredoxin + 8 H+ + 16 H2O <=> 16 Orthophosphate + 16 ADP + 8 Oxidized ferredoxin + 2 Ammonia + Hydrogen (R05185, EC 1.18.6.1). Catalysed by nitrogenase molybdenum-iron protein alpha chain: nifD; nitrogenase iron protein NifH: nifH; nitrogenase molybdenum-iron protein beta chain: nifK.
- Thiosulfate <=> Sulfite. Thiosulfate + Cyanide ion <=> Sulfite + Thiocyanate (R01931, EC 2.8.1.1). Catalysed by thiosulfate/3-mercaptopyruvate sulfurtransferase: BRAD285_1806, BRAD285_4560, sseA (BRAD285_5716).
- Parapyruvate <=> Pyruvate. Parapyruvate <=> 2 Pyruvate (R00008, EC 4.1.3.17). Catalysed by 4-hydroxy-4-methyl-2-oxoglutarate aldolase: ligK (BRAD285_4999).
- D-Glucose 1-phosphate <=> UDP-glucose. UTP + D-Glucose 1-phosphate <=> Diphosphate + UDP-glucose (R00289, EC 2.7.7.9). Catalysed by UTP--glucose-1-phosphate uridylyltransferase: ExoN (BRAD285_0605).
- UDP-glucose <=> UDP-glucuronate. UDP-glucose + H2O + 2 NAD+ <=> UDP-glucuronate + 2 NADH + 2 H+ (R00286, EC 1.1.1.22). Catalysed by UDPglucose 6-dehydrogenase: rkpK (BRAD285_0251).
- 4-Carboxy-4-hydroxy-2-oxoadipate <=> Pyruvate + Oxaloacetate. 4-Carboxy-4-hydroxy-2-oxoadipate <=> Oxaloacetate + Pyruvate (R00350, EC 4.1.3.17). Catalysed by 4-hydroxy-4-methyl-2-oxoglutarate aldolase: ligK.
- O-Phospho-L-serine <=> L-Serine. O-Phospho-L-serine + H2O <=> L-Serine + Orthophosphate (R00582, EC 3.1.3.3). Catalysed by phosphoserine phosphatase: serB (BRAD285_1642).
- Ethanol <=> Acetaldehyde. Ethanol + NAD+ <=> Acetaldehyde + NADH + H+ (R00754, EC 1.1.1.1). Catalysed by alcohol dehydrogenase: BRAD285_2512; S-(hydroxymethyl)glutathione dehydrogenase / alcohol dehydrogenase: adh, adhC, BRAD285_2060; alcohol dehydrogenase, propanol-preferring: BRAD285_1925, adhA (BRAD285_2601), BRAD285_4024, adh (BRAD285_4892).
- D-Fructose 1-phosphate <=> Glycerone phosphate. D-Fructose 1-phosphate <=> Glycerone phosphate + D-Glyceraldehyde (R02568, EC 4.1.2.13). Catalysed by fructose-bisphosphate aldolase, class II: cbbA.
- D-Glucose 1-phosphate <=> alpha-D-Glucose. D-Glucose 1-phosphate + H2O <=> alpha-D-Glucose + Orthophosphate (R00947, EC 3.1.3.10). Catalysed by glucose-1-phosphatase: BRAD285_3258.
- alpha-D-Glucose <=> beta-D-Glucose (R01602, EC 5.1.3.3). Catalysed by aldose 1-epimerase: Galm (BRAD285_5470).
- beta-D-Glucose <=> D-Glucono-1,5-lactone. beta-D-Glucose + NAD+ <=> D-Glucono-1,5-lactone + NADH + H+ (R01520, EC 1.1.1.47). Catalysed by glucose 1-dehydrogenase: BRAD285_0897.
- D-Glucono-1,5-lactone <=> D-Gluconic acid. D-Glucono-1,5-lactone + H2O <=> D-Gluconic acid (R01519, EC 3.1.1.17). Catalysed by gluconolactonase: BRAD285_1543, BRAD285_2486, BRAD285_3508, BRAD285_4754, BRAD285_4864, BRAD285_5841.
